One subsystem of AGORA2 Helicobacter pylori R038b, a genome-scale metabolic model of Helicobacter pylori R038b, version 2.01: 7 reactions and 12 genes.
Reactions are grouped by the subsystem they have in other AGORA2 strains.

reaction | equation | compartment | EC | gene rule | PMID
hydroxyethylthiazole kinase | 4-Methyl-5-(2-hydroxyethyl)-thiazole + ATP => 4-Methyl-5-(2-phosphoethyl)-thiazole + ADP + H+ | cytoplasm | 2.7.1.50 | WP_001914776.1 or OUM_RS07280 | -
thiamine-phosphate diphosphorylase | 2-Methyl-4-amino-5-hydroxymethylpyrimidine diphosphate + 4-Methyl-5-(2-phosphoethyl)-thiazole + H+ => Diphosphate + Thiamin monophosphate | cytoplasm | 2.5.1.3 | OUM_RS07270 | -
Thiamine-phosphate diphosphorylase | 2-Methyl-4-amino-5-hydroxymethylpyrimidine diphosphate + 4-Methyl-5-[2-(phosphonooxy)ethyl]-1,3-thiazole-2-carboxylate + 2 H+ <=> CO2 + Diphosphate + Thiamin monophosphate | cytoplasm | - | 1145115.3.977_5.peg | -
hydroxymethylpyrimidine kinase (ATP) | 4-Amino-5-hydroxymethyl-2-methylpyrimidine + ATP => 4-Amino-2-methyl-5-phosphomethylpyrimidine + ADP + H+ | cytoplasm | 2.7.1.49 | OUM_RS07275 | -
phosphomethylpyrimidine kinase | 4-Amino-2-methyl-5-phosphomethylpyrimidine + ATP => 2-Methyl-4-amino-5-hydroxymethylpyrimidine diphosphate + ADP | cytoplasm | 2.7.4.7 | 1145115.3.978_18.peg | -
thiazole phosphate synthesis | ATP + L-cysteine + 1-deoxy-D-xylulose 5-phosphate + L-tyrosine => 4-Hydroxy-benzyl alcohol + 4-Methyl-5-(2-phosphoethyl)-thiazole + L-alanine + AMP + CO2 + H2O + H+ + Diphosphate | cytoplasm | - | unknown genes and (OUM_RS05665 or OUM_RS07120) and (OUM_RS05545 or WP_001147614.1 or OUM_RS03960) and unknown genes | -
Thiamin Pyrophosphokinase (Ec 2.7.6.2) | ATP + Thiamin => AMP + H+ + Thiamine diphosphate | cytoplasm | 2.7.6.2 | OUM_RS09110 | -

Genes: WP_001914776.1, OUM_RS07280, OUM_RS07275, 1145115.3.978_18.peg, OUM_RS05665, OUM_RS07120, OUM_RS05545, WP_001147614.1, OUM_RS03960, OUM_RS09110, OUM_RS07270, 1145115.3.977_5.peg

Subsystem: Thiamine metabolism